One carbon pool by folate in Rhodotorula toruloides NP11
Subsystem of Rhodosporidium toruloides-GEM_v1.3.0 (SysBioChalmers/MESBcourse), a genome-scale metabolic model of Rhodotorula toruloides NP11. It holds 40 reactions and 18 genes.
The model file names no subsystems; reactions are grouped by the subsystem or pathway that their identifiers have in BiGG, VMH, KEGG or MetaCyc, so a group may be only a fragment of its pathway.

1. 5-formethyltetrahydrofolate cyclo-ligase (r_0084), EC 6.3.3.2
   6.88694 prot_M7XLM3 + 5-formyltetrahydrofolic acid + ATP => 5,10-methenyl-THF + ADP + phosphate  (cytoplasm)
   Genes: RHTO_04964
   Rhea 10488; KEGG R02301; MetaNetX MNXR99668
   Note: Included by getModelFromHomology

2. methenyltetrahydrofolate cyclohydrolase (r_0725), EC 1.5.1.5, 3.5.4.9, 6.3.4.3
   0.220121 prot_M7X4L7 + 5,10-methenyl-THF + H2O => 10-formyl-THF + H+  (cytoplasm)
   Genes: RHTO_02988
   Rhea 23700; KEGG R01655; MetaNetX MNXR101748
   Note: Included by getModelFromHomology

3. glycinamide ribotide transformylase (r_0499), EC 2.1.2.2
   0.247979 prot_M7WLN5 + 10-formyl-THF + 5-phospho-ribosyl-glycineamide => 5'-phosphoribosyl-N-formylglycineamide + H+ + THF  (cytoplasm)
   Genes: RHTO_01888
   Rhea 15053; MetaNetX MNXR99623
   Note: Included by getModelFromHomology

4. formate-tetrahydrofolate ligase (r_0446), EC 1.5.1.5, 3.5.4.9, 6.3.4.3
   4.92375 prot_M7X4L7 + ATP + formate + THF => 10-formyl-THF + ADP + phosphate  (cytoplasm)
   Genes: RHTO_02988
   Rhea 20221; MetaNetX MNXR99672
   Note: Included by getModelFromHomology

5. methenyltetrahydrofolate cyclohydrolase (reversible) (r_0725_REV), EC 1.5.1.5, 3.5.4.9, 6.3.4.3
   0.220121 prot_M7X4L7 + 10-formyl-THF + H+ => 5,10-methenyl-THF + H2O  (cytoplasm)
   Genes: RHTO_02988
   Rhea 23700; KEGG R01655; MetaNetX MNXR101748
   Note: Included by getModelFromHomology

6. methylenetetrahydrofolate dehydrogenase (NADP) (reversible) (r_0732_REV), EC 1.5.1.5, 3.5.4.9, 6.3.4.3
   0.220121 prot_M7X4L7 + 5,10-methenyl-THF + NADPH => 5,10-methylenetetrahydrofolate + NADP(+)  (cytoplasm)
   Genes: RHTO_02988
   Rhea 22812; KEGG R01220; MetaNetX MNXR101749
   Note: Included by getModelFromHomology

7. 5,10-methylenetetrahydrofolate reductase (NADPH) (r_0080_EXP_1), EC 1.5.1.20
   0.123028 prot_M7WXP1 + 5,10-methylenetetrahydrofolate + 2 H+ + NADPH => 5-methyltetrahydrofolate + NADP(+)  (cytoplasm)
   Genes: RHTO_03105
   Rhea 19817; KEGG R01224; MetaNetX MNXR101752
   Note: Included by getModelFromHomology

8. methylenetetrahydrofolate dehydrogenase (NADP) (r_0732), EC 1.5.1.5, 3.5.4.9, 6.3.4.3
   0.220121 prot_M7X4L7 + 5,10-methylenetetrahydrofolate + NADP(+) => 5,10-methenyl-THF + NADPH  (cytoplasm)
   Genes: RHTO_02988
   Rhea 22812; KEGG R01220; MetaNetX MNXR101749
   Note: Included by getModelFromHomology

9. 5,10-methylenetetrahydrofolate reductase (NADPH) (r_0080_EXP_2), EC 1.5.1.20
   0.116455 prot_M7WNN9 + 5,10-methylenetetrahydrofolate + 2 H+ + NADPH => 5-methyltetrahydrofolate + NADP(+)  (cytoplasm)
   Genes: RHTO_04196
   Rhea 19817; KEGG R01224; MetaNetX MNXR101752
   Note: Included by getModelFromHomology

10. glycine hydroxymethyltransferase (reversible) (r_0502_REV), EC 2.1.2.1
   0.0224557 prot_M7X852 + 5,10-methylenetetrahydrofolate + H2O + L-glycine => L-serine + THF  (cytoplasm)
   Genes: RHTO_04131
   Rhea 15481; MetaNetX MNXR100142;MNXR124474
   Note: Included by getModelFromHomology

11. glycine hydroxymethyltransferase (r_0502), EC 2.1.2.1
   0.0224557 prot_M7X852 + L-serine + THF => 5,10-methylenetetrahydrofolate + H2O + L-glycine  (cytoplasm)
   Genes: RHTO_04131
   Rhea 15481; MetaNetX MNXR100142;MNXR124474
   Note: Included by getModelFromHomology

12. methylenetetrahydrofolate dehydrogenase (NAD) (r_0731), EC 1.5.1.15
   7.09697 prot_M7XLR5 + 5,10-methylenetetrahydrofolate + NAD => 5,10-methenyl-THF + NADH  (cytoplasm)
   Genes: RHTO_05024
   Rhea 22892; KEGG R01218; MetaNetX MNXR101750;MNXR124509
   Note: Included by getModelFromHomology

13. thymidylate synthase (r_1045_EXP_1), EC 2.1.1.45
   0.262882 prot_M7WZ79 + 5,10-methylenetetrahydrofolate + dUMP => dihydrofolic acid + dTMP  (cytoplasm)
   Genes: RHTO_07482
   Rhea 12104; KEGG R02101; MetaNetX MNXR104889
   Note: Included by getModelFromHomology

14. dihydrofolate reductase (r_0344), EC 1.5.1.3
   0.0320731 prot_M7WKJ2 + dihydrofolic acid + H+ + NADPH => NADP(+) + THF  (cytoplasm)
   Genes: RHTO_02268
   Rhea 15009; MetaNetX MNXR97401
   Note: Included by getModelFromHomology

15. phosphoribosylaminoimidazolecarboxamide formyltransferase (reversible) (r_0912_REV), EC 2.1.2.3, 3.5.4.10
   2.17161 prot_M7X3F9 + phosphoribosyl-formamido-carboxamide + THF => 10-formyl-THF + AICAR  (cytoplasm)
   Genes: RHTO_04819
   Rhea 22192; MetaNetX MNXR95639
   Note: Included by getModelFromHomology

16. phosphoribosylaminoimidazolecarboxamide formyltransferase (r_0912), EC 2.1.2.3, 3.5.4.10
   2.17161 prot_M7X3F9 + 10-formyl-THF + AICAR => phosphoribosyl-formamido-carboxamide + THF  (cytoplasm)
   Genes: RHTO_04819
   Rhea 22192; MetaNetX MNXR95639
   Note: Included by getModelFromHomology

17. inosine monophosphate cyclohydrolase (r_0570), EC 2.1.2.3, 3.5.4.10
   2.17161 prot_M7X3F9 + phosphoribosyl-formamido-carboxamide => H2O + IMP  (cytoplasm)
   Genes: RHTO_04819
   Rhea 18445; KEGG R01127; MetaNetX MNXR100783
   Note: Included by getModelFromHomology

18. inosine monophosphate cyclohydrolase (reversible) (r_0570_REV), EC 2.1.2.3, 3.5.4.10
   2.17161 prot_M7X3F9 + H2O + IMP => phosphoribosyl-formamido-carboxamide  (cytoplasm)
   Genes: RHTO_04819
   Rhea 18445; KEGG R01127; MetaNetX MNXR100783
   Note: Included by getModelFromHomology

19. thymidylate synthase (r_1045_EXP_2), EC 2.1.1.45
   0.211742 prot_M7WYH9 + 5,10-methylenetetrahydrofolate + dUMP => dihydrofolic acid + dTMP  (cytoplasm)
   Genes: RHTO_07483
   Rhea 12104; KEGG R02101; MetaNetX MNXR104889
   Note: Included by getModelFromHomology

20. dihydrofolate reductase (r_0345), EC 1.5.1.3
   0.0320731 prot_M7WKJ2 [cytoplasm] + dihydrofolic acid [mitochondrion] + H+ [mitochondrion] + NADPH [mitochondrion] => NADP(+) [mitochondrion] + THF [mitochondrion]
   Genes: RHTO_02268
   Rhea 15009; MetaNetX MNXR97401
   Note: Included by getModelFromHomology

21. methylenetetrahydrofolate dehydrogenase (NADP) (r_0733), EC 1.5.1.5, 3.5.4.9, 6.3.4.3
   0.220121 prot_M7X4L7 [cytoplasm] + 5,10-methylenetetrahydrofolate [mitochondrion] + NADP(+) [mitochondrion] => 5,10-methenyl-THF [mitochondrion] + NADPH [mitochondrion]
   Genes: RHTO_02988
   Rhea 22812; KEGG R01220; MetaNetX MNXR101749
   Note: Included by getModelFromHomology

22. methenyltetrahydrifikate cyclohydrolase (r_0724), EC 1.5.1.5, 3.5.4.9, 6.3.4.3
   0.220121 prot_M7X4L7 [cytoplasm] + 5,10-methenyl-THF [mitochondrion] + H2O [mitochondrion] => 10-formyl-THF [mitochondrion] + H+ [mitochondrion]
   Genes: RHTO_02988
   Rhea 23700; KEGG R01655; MetaNetX MNXR101748
   Note: Included by getModelFromHomology

23. formate-tetrahydrofolate ligase (reversible) (r_0447_REV), EC 1.5.1.5, 3.5.4.9, 6.3.4.3
   0.220121 prot_M7X4L7 [cytoplasm] + 10-formyl-THF [mitochondrion] + ADP [mitochondrion] + phosphate [mitochondrion] => ATP [mitochondrion] + formate [mitochondrion] + THF [mitochondrion]
   Genes: RHTO_02988
   Rhea 20221; MetaNetX MNXR99672
   Note: Included by getModelFromHomology

24. formate-tetrahydrofolate ligase (r_0447), EC 1.5.1.5, 3.5.4.9, 6.3.4.3
   4.92375 prot_M7X4L7 [cytoplasm] + ATP [mitochondrion] + formate [mitochondrion] + THF [mitochondrion] => 10-formyl-THF [mitochondrion] + ADP [mitochondrion] + phosphate [mitochondrion]
   Genes: RHTO_02988
   Rhea 20221; MetaNetX MNXR99672
   Note: Included by getModelFromHomology

25. methenyltetrahydrifikate cyclohydrolase (reversible) (r_0724_REV), EC 1.5.1.5, 3.5.4.9, 6.3.4.3
   0.220121 prot_M7X4L7 [cytoplasm] + 10-formyl-THF [mitochondrion] + H+ [mitochondrion] => 5,10-methenyl-THF [mitochondrion] + H2O [mitochondrion]
   Genes: RHTO_02988
   Rhea 23700; KEGG R01655; MetaNetX MNXR101748
   Note: Included by getModelFromHomology

26. methylenetetrahydrofolate dehydrogenase (NADP) (reversible) (r_0733_REV), EC 1.5.1.5, 3.5.4.9, 6.3.4.3
   0.220121 prot_M7X4L7 [cytoplasm] + 5,10-methenyl-THF [mitochondrion] + NADPH [mitochondrion] => 5,10-methylenetetrahydrofolate [mitochondrion] + NADP(+) [mitochondrion]
   Genes: RHTO_02988
   Rhea 22812; KEGG R01220; MetaNetX MNXR101749
   Note: Included by getModelFromHomology

27. glycine hydroxymethyltransferase (reversible) (r_0503_REV), EC 2.1.2.1
   0.0224557 prot_M7X852 [cytoplasm] + 5,10-methylenetetrahydrofolate [mitochondrion] + H2O [mitochondrion] + L-glycine [mitochondrion] => L-serine [mitochondrion] + THF [mitochondrion]
   Genes: RHTO_04131
   Rhea 15481; MetaNetX MNXR100142;MNXR124474
   Note: Included by getModelFromHomology

28. glycine hydroxymethyltransferase (r_0503), EC 2.1.2.1
   0.0224557 prot_M7X852 [cytoplasm] + L-serine [mitochondrion] + THF [mitochondrion] => 5,10-methylenetetrahydrofolate [mitochondrion] + H2O [mitochondrion] + L-glycine [mitochondrion]
   Genes: RHTO_04131
   Rhea 15481; MetaNetX MNXR100142;MNXR124474
   Note: Included by getModelFromHomology

29. glycine cleavage system (r_0501), EC 1.4.4.2, 1.8.1.4, 2.1.2.10
   0.0162134 prot_M7WR40 [cytoplasm] + 0.0361142 prot_M7X0P4 [cytoplasm] + 0.00540941 prot_M7X413 [cytoplasm] + 0.0141185 prot_M7XCY6 [cytoplasm] + L-glycine [mitochondrion] + NAD [mitochondrion] + THF [mitochondrion] => 5,10-methylenetetrahydrofolate [mitochondrion] + ammonium [mitochondrion] + CO2 [mitochondrion] + NADH [mitochondrion]
   Genes: RHTO_02808 and RHTO_01709 and RHTO_07893 and RHTO_06925
   Rhea 27758; MetaNetX MNXR100330
   Note: Included by getModelFromHomology

30. glycine-cleavage complex (lipoamide) (r_0504), EC 1.4.4.2, 1.8.1.4, 2.1.2.10
   0.0224589 prot_M7WR40 [cytoplasm] + 0.0500257 prot_M7X0P4 [cytoplasm] + 0.00749315 prot_M7X413 [cytoplasm] + 0.019557 prot_M7XCY6 [cytoplasm] + H+ [mitochondrion] + L-glycine [mitochondrion] + lipoamide [mitochondrion] => CO2 [mitochondrion] + S(8)-aminomethyldihydrolipoamide [mitochondrion]
   Genes: RHTO_02808 and RHTO_01709 and RHTO_07893 and RHTO_06925
   MetaNetX MNXR100065
   Note: Included by getModelFromHomology

31. glycine-cleavage system (lipoamide) (r_0509), EC 1.4.4.2, 1.8.1.4, 2.1.2.10
   0.0162134 prot_M7WR40 [cytoplasm] + 0.0361142 prot_M7X0P4 [cytoplasm] + 0.00540941 prot_M7X413 [cytoplasm] + 0.0141185 prot_M7XCY6 [cytoplasm] + S(8)-aminomethyldihydrolipoamide [mitochondrion] + THF [mitochondrion] => 5,10-methylenetetrahydrofolate [mitochondrion] + ammonium [mitochondrion] + dihydrolipoamide [mitochondrion]
   Genes: RHTO_02808 and RHTO_01709 and RHTO_07893 and RHTO_06925
   MetaNetX MNXR100064
   Note: Included by getModelFromHomology

32. glycine-cleavage complex (lipoamide) (r_0505_EXP_1), EC 1.2.4.2, 1.4.4.2, 1.8.1.4, 2.1.2.10, 2.3.1.61
   0.0157487 prot_M7WKF8 [cytoplasm] + 0.0331856 prot_M7WPA9 [cytoplasm] + 0.0162134 prot_M7WR40 [cytoplasm] + dihydrolipoamide [mitochondrion] + NAD [mitochondrion] => H+ [mitochondrion] + lipoamide [mitochondrion] + NADH [mitochondrion]
   Genes: RHTO_02312 and RHTO_07893 and RHTO_04225
   Rhea 33059; KEGG R01698; MetaNetX MNXR100066
   Note: Included by getModelFromHomology

33. glycine-cleavage complex (lipoamide) (r_0505_EXP_2), EC 1.2.4.2, 1.4.4.2, 1.8.1.4, 2.1.2.10, 2.3.1.61
   0.0157487 prot_M7WKF8 [cytoplasm] + 0.0162134 prot_M7WR40 [cytoplasm] + 0.03541 prot_M7XGI7 [cytoplasm] + dihydrolipoamide [mitochondrion] + NAD [mitochondrion] => H+ [mitochondrion] + lipoamide [mitochondrion] + NADH [mitochondrion]
   Genes: RHTO_02312 and RHTO_07893 and RHTO_07860
   Rhea 33059; KEGG R01698; MetaNetX MNXR100066
   Note: Included by getModelFromHomology

34. glycine-cleavage complex (lipoamide) (r_0505_EXP_3), EC 1.2.4.2, 1.4.4.2, 1.8.1.4, 2.1.2.10, 2.3.1.61
   0.0162134 prot_M7WR40 [cytoplasm] + 0.0361142 prot_M7X0P4 [cytoplasm] + 0.00540941 prot_M7X413 [cytoplasm] + 0.0141185 prot_M7XCY6 [cytoplasm] + dihydrolipoamide [mitochondrion] + NAD [mitochondrion] => H+ [mitochondrion] + lipoamide [mitochondrion] + NADH [mitochondrion]
   Genes: RHTO_02808 and RHTO_01709 and RHTO_07893 and RHTO_06925
   Rhea 33059; KEGG R01698; MetaNetX MNXR100066
   Note: Included by getModelFromHomology

35. glycine-cleavage complex (lipoamide) (r_0505_EXP_4), EC 1.2.4.2, 1.4.4.2, 1.8.1.4, 2.1.2.10, 2.3.1.61
   23.2419 prot_M7XGI7 [cytoplasm] + dihydrolipoamide [mitochondrion] + NAD [mitochondrion] => H+ [mitochondrion] + lipoamide [mitochondrion] + NADH [mitochondrion]
   Genes: RHTO_07860
   Rhea 33059; KEGG R01698; MetaNetX MNXR100066
   Note: Included by getModelFromHomology

36. glycine-cleavage complex (lipoylprotein) (r_0506), EC 1.4.4.2, 1.8.1.4, 2.1.2.10
   0.0162134 prot_M7WR40 [cytoplasm] + 0.0361142 prot_M7X0P4 [cytoplasm] + 0.00540941 prot_M7X413 [cytoplasm] + 0.0141185 prot_M7XCY6 [cytoplasm] + H+ [mitochondrion] + L-glycine [mitochondrion] + lipoylprotein [mitochondrion] => CO2 [mitochondrion] + S(8)-aminomethyldihydrolipoylprotein [mitochondrion]
   Genes: RHTO_02808 and RHTO_01709 and RHTO_07893 and RHTO_06925
   KEGG R03425; MetaNetX MNXR100067;MNXR136497
   Note: Included by getModelFromHomology

37. glycine-cleavage complex (lipoylprotein) (r_0507), EC 1.4.4.2, 1.8.1.4, 2.1.2.10
   0.0162134 prot_M7WR40 [cytoplasm] + 0.0361142 prot_M7X0P4 [cytoplasm] + 0.00540941 prot_M7X413 [cytoplasm] + 0.0141185 prot_M7XCY6 [cytoplasm] + S(8)-aminomethyldihydrolipoylprotein [mitochondrion] + THF [mitochondrion] => 5,10-methylenetetrahydrofolate [mitochondrion] + ammonium [mitochondrion] + dihydrolipoylprotein [mitochondrion]
   Genes: RHTO_02808 and RHTO_01709 and RHTO_07893 and RHTO_06925
   KEGG R04125; MetaNetX MNXR100068;MNXR139249;MNXR142211
   Note: Included by getModelFromHomology

38. glycine-cleavage complex (lipoylprotein) (r_0508), EC 1.4.4.2, 1.8.1.4, 2.1.2.10
   0.0162134 prot_M7WR40 [cytoplasm] + 0.0361142 prot_M7X0P4 [cytoplasm] + 0.00540941 prot_M7X413 [cytoplasm] + 0.0141185 prot_M7XCY6 [cytoplasm] + dihydrolipoylprotein [mitochondrion] + NAD [mitochondrion] => H+ [mitochondrion] + lipoylprotein [mitochondrion] + NADH [mitochondrion]
   Genes: RHTO_02808 and RHTO_01709 and RHTO_07893 and RHTO_06925
   KEGG R03815; MetaNetX MNXR100069
   Note: Included by getModelFromHomology

39. tetrahydrofolate aminomethyltransferase (r_1030), EC 1.4.4.2, 1.8.1.4, 2.1.2.10
   0.0162134 prot_M7WR40 [cytoplasm] + 0.0361142 prot_M7X0P4 [cytoplasm] + 0.00540941 prot_M7X413 [cytoplasm] + 0.0141185 prot_M7XCY6 [cytoplasm] + 5,10-methenyl-THF [mitochondrion] + H2O [mitochondrion] => 5-formyltetrahydrofolic acid [mitochondrion] + H+ [mitochondrion]
   Genes: RHTO_02808 and RHTO_01709 and RHTO_07893 and RHTO_06925
   Rhea 34767; KEGG R02300; MetaNetX MNXR99614
   Note: Included by getModelFromHomology

40. 5-formethyltetrahydrofolate cyclo-ligase (r_1623)
   6.88694 prot_M7XLM3 [cytoplasm] + 5-formyltetrahydrofolic acid [mitochondrion] + ATP [mitochondrion] => 5,10-methenyl-THF [mitochondrion] + ADP [mitochondrion] + phosphate [mitochondrion]
   Genes: RHTO_04964
   Rhea 10488; KEGG R02301; MetaNetX MNXR99668
   Note: Included by getModelFromHomology

Genes: RHTO_03105, RHTO_04196, RHTO_04964, RHTO_02268, RHTO_02988, RHTO_01888, RHTO_02808, RHTO_01709, RHTO_07893, RHTO_06925, RHTO_04131, RHTO_02312, RHTO_04225, RHTO_07860, RHTO_04819, RHTO_05024, RHTO_07482, RHTO_07483